Pathway: Metabolic pathways - Enterobacter bugandensis (part 2 of 10)
KEGG pathway ebg01100
Organism: Enterobacter bugandensis (Prokaryotes > Bacteria > Enterobacteria > Enterobacter)
Projected from a reference pathway through KEGG orthologs, so not all of it need apply to this organism.

De novo purine biosynthesis, PRPP + glutamine => IMP (module M00048, complete in this genome):
(10) 1-(5'-Phosphoribosyl)-5-amino-4-imidazolecarboxamide <=> 1-(5'-Phosphoribosyl)-5-formamido-4-imidazolecarboxamide. 10-Formyltetrahydrofolate + 1-(5'-Phosphoribosyl)-5-amino-4-imidazolecarboxamide <=> Tetrahydrofolate + 1-(5'-Phosphoribosyl)-5-formamido-4-imidazolecarboxamide (R04560, EC 2.1.2.3). Catalysed by phosphoribosylaminoimidazolecarboxamide formyltransferase / IMP cyclohydrolase: purH (FAI37_05440).
(11) 1-(5'-Phosphoribosyl)-5-formamido-4-imidazolecarboxamide <=> IMP. IMP + H2O <=> 1-(5'-Phosphoribosyl)-5-formamido-4-imidazolecarboxamide (R01127, EC 3.5.4.10). Catalysed by phosphoribosylaminoimidazolecarboxamide formyltransferase / IMP cyclohydrolase: purH.

Pentose phosphate pathway (Pentose phosphate cycle) (module M00004, complete in this genome):
(1) beta-D-Glucose 6-phosphate <=> D-Glucono-1,5-lactone 6-phosphate. beta-D-Glucose 6-phosphate + NADP+ <=> D-Glucono-1,5-lactone 6-phosphate + NADPH + H+ (R02736, EC 1.1.1.363, 1.1.1.49). Catalysed by glucose-6-phosphate 1-dehydrogenase: zwf (FAI37_15555). Alternatively: beta-D-Glucose 6-phosphate + NAD+ <=> D-Glucono-1,5-lactone 6-phosphate + NADH + H+ (R10907, EC 1.1.1.363). Catalysed by glucose-6-phosphate 1-dehydrogenase: zwf.
(2) D-Glucono-1,5-lactone 6-phosphate <=> 6-Phospho-D-gluconate. D-Glucono-1,5-lactone 6-phosphate + H2O <=> 6-Phospho-D-gluconate (R02035, EC 3.1.1.31). Catalysed by 6-phosphogluconolactonase: FAI37_04170, FAI37_22895.
(3) 6-Phospho-D-gluconate <=> D-Ribulose 5-phosphate. 6-Phospho-D-gluconate + NADP+ <=> D-Ribulose 5-phosphate + CO2 + NADPH + H+ (R01528, EC 1.1.1.44). Catalysed by 6-phosphogluconate dehydrogenase: gndA (FAI37_14590). Alternatively: 6-Phospho-D-gluconate + NAD+ <=> D-Ribulose 5-phosphate + CO2 + NADH + H+ (R10221, EC 1.1.1.343). Catalysed by 6-phosphogluconate dehydrogenase: gndA.
(4) D-Ribulose 5-phosphate <=> D-Xylulose 5-phosphate (R01529, EC 5.1.3.1). Catalysed by ribulose-phosphate 3-epimerase: FAI37_08490.
(5) From the product of step 3: D-Ribulose 5-phosphate <=> D-Ribose 5-phosphate. D-Ribose 5-phosphate <=> D-Ribulose 5-phosphate (R01056, EC 5.3.1.6). Catalysed by ribose 5-phosphate isomerase A: rpiA (FAI37_10775).
(6) D-Ribose 5-phosphate + D-Xylulose 5-phosphate <=> Sedoheptulose 7-phosphate + D-Glyceraldehyde 3-phosphate. Sedoheptulose 7-phosphate + D-Glyceraldehyde 3-phosphate <=> D-Ribose 5-phosphate + D-Xylulose 5-phosphate (R01641, EC 2.2.1.1). Catalysed by transketolase: tkt (FAI37_10735), FAI37_11875, FAI37_11880, tkt (FAI37_12920), FAI37_13565, FAI37_13570.
(7) Sedoheptulose 7-phosphate + D-Glyceraldehyde 3-phosphate <=> D-Erythrose 4-phosphate + D-Fructose 6-phosphate (R08575, EC 2.2.1.2). Catalysed by transaldolase: tal (FAI37_03285), tal (FAI37_12925).
(8) D-Erythrose 4-phosphate + D-Xylulose 5-phosphate <=> D-Fructose 6-phosphate + D-Glyceraldehyde 3-phosphate. D-Fructose 6-phosphate + D-Glyceraldehyde 3-phosphate <=> D-Erythrose 4-phosphate + D-Xylulose 5-phosphate (R01067, EC 2.2.1.1). Catalysed by transketolase: tkt, FAI37_11875, FAI37_11880, FAI37_13565, FAI37_13570.
(9) D-Fructose 6-phosphate <=> alpha-D-Glucose 6-phosphate. alpha-D-Glucose 6-phosphate <=> D-Fructose 6-phosphate (R13199, EC 5.3.1.9). Catalysed by glucose-6-phosphate isomerase: FAI37_05350.
(10) alpha-D-Glucose 6-phosphate <=> beta-D-Glucose 6-phosphate (R02739, EC 5.1.3.15, 5.3.1.9). Catalysed by glucose-6-phosphate 1-epimerase: FAI37_20440; glucose-6-phosphate isomerase: FAI37_05350.

Valine/isoleucine biosynthesis, pyruvate => valine / 2-oxobutanoate => isoleucine (module M00019, complete in this genome):
(1) Pyruvate <=> (S)-2-Acetolactate. (S)-2-Acetolactate + CO2 <=> 2 Pyruvate (R00226, EC 2.2.1.6). Catalysed by acetolactate synthase I/II/III large subunit: alsS (FAI37_00890), ilvI (FAI37_03035), ilvB (FAI37_06490), FAI37_07495, FAI37_10715; acetolactate synthase I/III small subunit: ilvN (FAI37_03030), ilvN (FAI37_06485); acetolactate synthase II small subunit: ilvM (FAI37_07500).
(2) (S)-2-Acetolactate <=> 3-Hydroxy-3-methyl-2-oxobutanoic acid (R05071, EC 1.1.1.86). Catalysed by ketol-acid reductoisomerase: ilvC (FAI37_07525).
(3) 3-Hydroxy-3-methyl-2-oxobutanoic acid => (R)-2,3-Dihydroxy-3-methylbutanoate. (R)-2,3-Dihydroxy-3-methylbutanoate + NADP+ <=> 3-Hydroxy-3-methyl-2-oxobutanoic acid + NADPH + H+ (R04440, EC 1.1.1.86). Catalysed by ketol-acid reductoisomerase: ilvC.
Alternative to steps 2-3: (S)-2-Acetolactate => (R)-2,3-Dihydroxy-3-methylbutanoate. (R)-2,3-Dihydroxy-3-methylbutanoate + NADP+ <=> (S)-2-Acetolactate + NADPH + H+ (R04439, EC 1.1.1.86). Catalysed by ketol-acid reductoisomerase: ilvC.
(4) (R)-2,3-Dihydroxy-3-methylbutanoate <=> 3-Methyl-2-oxobutanoic acid. (R)-2,3-Dihydroxy-3-methylbutanoate <=> 3-Methyl-2-oxobutanoic acid + H2O (R04441, EC 4.2.1.9). Catalysed by dihydroxy-acid dehydratase: ilvD (FAI37_07510).
(5) 3-Methyl-2-oxobutanoic acid <=> L-Valine. L-Valine + 2-Oxoglutarate <=> 3-Methyl-2-oxobutanoic acid + L-Glutamate (R01214, EC 2.6.1.42). Catalysed by branched-chain amino acid aminotransferase: ilvE (FAI37_07505).
(6) New starting compound: 2-Oxobutanoate <=> (S)-2-Aceto-2-hydroxybutanoate. Pyruvate + 2-Oxobutanoate <=> (S)-2-Aceto-2-hydroxybutanoate + CO2 (R08648, EC 2.2.1.6). Catalysed by acetolactate synthase I/II/III large subunit: alsS, ilvI, ilvB, FAI37_07495, FAI37_10715; acetolactate synthase I/III small subunit: ilvN; acetolactate synthase II small subunit: ilvM.
(7) (S)-2-Aceto-2-hydroxybutanoate <=> (R)-3-Hydroxy-3-methyl-2-oxopentanoate (R05069, EC 1.1.1.86). Catalysed by ketol-acid reductoisomerase: ilvC.
(8) (R)-3-Hydroxy-3-methyl-2-oxopentanoate => (R)-2,3-Dihydroxy-3-methylpentanoate. (R)-2,3-Dihydroxy-3-methylpentanoate + NADP+ <=> (R)-3-Hydroxy-3-methyl-2-oxopentanoate + NADPH + H+ (R05068, EC 1.1.1.86). Catalysed by ketol-acid reductoisomerase: ilvC.
(9) (R)-2,3-Dihydroxy-3-methylpentanoate <=> (S)-3-Methyl-2-oxopentanoic acid. (R)-2,3-Dihydroxy-3-methylpentanoate <=> (S)-3-Methyl-2-oxopentanoic acid + H2O (R05070, EC 4.2.1.9). Catalysed by dihydroxy-acid dehydratase: ilvD.
(10) (S)-3-Methyl-2-oxopentanoic acid <=> L-Isoleucine. L-Isoleucine + 2-Oxoglutarate <=> (S)-3-Methyl-2-oxopentanoic acid + L-Glutamate (R02199, EC 2.6.1.42). Catalysed by branched-chain amino acid aminotransferase: ilvE.

Methionine salvage pathway (module M00034, complete in this genome):
(1) L-Methionine <=> S-Adenosyl-L-methionine. Orthophosphate + Diphosphate + S-Adenosyl-L-methionine <=> ATP + L-Methionine + H2O (R00177, EC 2.5.1.6). Catalysed by S-adenosylmethionine synthetase: metK (FAI37_10620).
(2) S-Adenosyl-L-methionine <=> S-Adenosylmethioninamine. S-Adenosyl-L-methionine + H+ <=> S-Adenosylmethioninamine + CO2 (R00178, EC 4.1.1.50). Catalysed by S-adenosylmethionine decarboxylase: speD (FAI37_02815).
(3) S-Adenosylmethioninamine <=> 5'-Methylthioadenosine. S-Adenosylmethioninamine + Putrescine <=> 5'-Methylthioadenosine + Spermidine (R01920, EC 2.5.1.16). Catalysed by spermidine synthase: speE (FAI37_02810).
(4) 5'-Methylthioadenosine <=> 5-Methylthio-D-ribose. 5'-Methylthioadenosine + H2O <=> Adenine + 5-Methylthio-D-ribose (R01401, EC 3.2.2.9). Catalysed by adenosylhomocysteine nucleosidase: mtnN (FAI37_02605).
(5) 5-Methylthio-D-ribose <=> S-Methyl-5-thio-D-ribose 1-phosphate. ATP + 5-Methylthio-D-ribose <=> ADP + S-Methyl-5-thio-D-ribose 1-phosphate (R04143, EC 2.7.1.100). Catalysed by 5-methylthioribose kinase: FAI37_00645.
Alternative to steps 4-5: 5'-Methylthioadenosine <=> S-Methyl-5-thio-D-ribose 1-phosphate. 5'-Methylthioadenosine + Orthophosphate <=> Adenine + S-Methyl-5-thio-D-ribose 1-phosphate (R01402, EC 2.4.2.28). Catalysed by purine-nucleoside/S-methyl-5'-thioadenosine phosphorylase / adenosine deaminase: pgeF (FAI37_12240).
(6) S-Methyl-5-thio-D-ribose 1-phosphate <=> S-Methyl-5-thio-D-ribulose 1-phosphate (R04420, EC 5.3.1.23). Catalysed by methylthioribose-1-phosphate isomerase: mtnA (FAI37_00640).
(7) S-Methyl-5-thio-D-ribulose 1-phosphate <=> 2,3-Diketo-5-methylthiopentyl-1-phosphate. S-Methyl-5-thio-D-ribulose 1-phosphate <=> 2,3-Diketo-5-methylthiopentyl-1-phosphate + H2O (R07392, EC 4.2.1.109). Catalysed by methylthioribulose-1-phosphate dehydratase: FAI37_00620.
(8) 2,3-Diketo-5-methylthiopentyl-1-phosphate <=> 2-Hydroxy-3-keto-5-methylthiopentenyl-1-phosphate. Reaction R07393. No gene is listed for this step.
(9) 2-Hydroxy-3-keto-5-methylthiopentenyl-1-phosphate <=> 1,2-Dihydroxy-5-(methylthio)pent-1-en-3-one. Reaction R07394. No gene is listed for this step.
Alternative to steps 8-9: 2,3-Diketo-5-methylthiopentyl-1-phosphate <=> 1,2-Dihydroxy-5-(methylthio)pent-1-en-3-one. 2,3-Diketo-5-methylthiopentyl-1-phosphate + H2O <=> 1,2-Dihydroxy-5-(methylthio)pent-1-en-3-one + Orthophosphate (R07395, EC 3.1.3.77). Catalysed by enolase-phosphatase E1: mtnC (FAI37_00625).
(10) 1,2-Dihydroxy-5-(methylthio)pent-1-en-3-one <=> 4-Methylthio-2-oxobutanoic acid. 1,2-Dihydroxy-5-(methylthio)pent-1-en-3-one + Oxygen <=> 4-Methylthio-2-oxobutanoic acid + Formate (R07364, EC 1.13.11.54). Catalysed by 1,2-dihydroxy-3-keto-5-methylthiopentene dioxygenase: FAI37_00630.
(11) 4-Methylthio-2-oxobutanoic acid <=> L-Methionine. 4-Methylthio-2-oxobutanoic acid + L-Glutamate <=> L-Methionine + 2-Oxoglutarate (R07396, EC 2.6.1.57). Catalysed by aromatic-amino-acid transaminase: FAI37_05030.

Heme biosynthesis, plants and bacteria, glutamate => heme (module M00121, complete in this genome):
(1) L-Glutamate <=> L-Glutamyl-tRNA(Glu). tRNA(Glu) + L-Glutamate + ATP <=> L-Glutamyl-tRNA(Glu) + Diphosphate + AMP (R05578, EC 6.1.1.17). Catalysed by glutamyl-tRNA synthetase: gltX (FAI37_13085).
(2) L-Glutamyl-tRNA(Glu) <=> (S)-4-Amino-5-oxopentanoate. L-Glutamyl-tRNA(Glu) + NADPH + H+ <=> (S)-4-Amino-5-oxopentanoate + tRNA(Glu) + NADP+ (R04109, EC 1.2.1.70). Catalysed by glutamyl-tRNA reductase: hemA (FAI37_16300).
(3) (S)-4-Amino-5-oxopentanoate <=> 5-Aminolevulinate. 5-Aminolevulinate <=> (S)-4-Amino-5-oxopentanoate (R02272, EC 5.4.3.8). Catalysed by glutamate-1-semialdehyde 2,1-aminomutase: hemL (FAI37_02630).
(4) 5-Aminolevulinate <=> Porphobilinogen. 2 5-Aminolevulinate <=> Porphobilinogen + 2 H2O (R00036, EC 4.2.1.24). Catalysed by porphobilinogen synthase: hemB (FAI37_01895).
(5) Porphobilinogen <=> Hydroxymethylbilane. 4 Porphobilinogen + H2O <=> Hydroxymethylbilane + 4 Ammonia (R00084, EC 2.5.1.61). Catalysed by hydroxymethylbilane synthase: hemC (FAI37_07655).
(6) Hydroxymethylbilane <=> Uroporphyrinogen III. Hydroxymethylbilane <=> Uroporphyrinogen III + H2O (R03165, EC 4.2.1.75). Catalysed by uroporphyrinogen-III synthase: hemD (FAI37_07650).
(7) Uroporphyrinogen III <=> Coproporphyrinogen III. Uroporphyrinogen III <=> Coproporphyrinogen III + 4 CO2 (R03197, EC 4.1.1.37). Catalysed by uroporphyrinogen decarboxylase: hemE (FAI37_05470).
(8) Coproporphyrinogen III <=> Protoporphyrinogen IX. Coproporphyrinogen III + Oxygen <=> Protoporphyrinogen IX + 2 CO2 + 2 H2O (R03220, EC 1.3.3.3). Catalysed by coproporphyrinogen III oxidase: hemF (FAI37_12935). Alternatively: Coproporphyrinogen III + 2 S-Adenosyl-L-methionine <=> Protoporphyrinogen IX + 2 CO2 + 2 L-Methionine + 2 5'-Deoxyadenosine (R06895, EC 1.3.98.3). Catalysed by oxygen-independent coproporphyrinogen III oxidase: hemN (FAI37_06970).
(9) Protoporphyrinogen IX <=> Protoporphyrin. Protoporphyrinogen IX + 3 Quinone <=> Protoporphyrin + 3 Hydroquinone (R09489, EC 1.3.5.3). Catalysed by menaquinone-dependent protoporphyrinogen oxidase: hemG (FAI37_07865).
(10) Protoporphyrin <=> Heme. Protoporphyrin + Fe2+ <=> Heme + 2 H+ (R00310, EC 4.98.1.1). Catalysed by protoporphyrin/coproporphyrin ferrochelatase: FAI37_01285.

Histidine biosynthesis, PRPP => histidine (module M00026, complete in this genome):
(1) 5-Phospho-alpha-D-ribose 1-diphosphate <=> 1-(5-Phospho-D-ribosyl)-ATP. 1-(5-Phospho-D-ribosyl)-ATP + Diphosphate <=> ATP + 5-Phospho-alpha-D-ribose 1-diphosphate (R01071, EC 2.4.2.17). Catalysed by ATP phosphoribosyltransferase: hisG (FAI37_14645).
(2) 1-(5-Phospho-D-ribosyl)-ATP <=> Phosphoribosyl-AMP. 1-(5-Phospho-D-ribosyl)-ATP + H2O <=> Phosphoribosyl-AMP + Diphosphate (R04035, EC 3.6.1.31). Catalysed by phosphoribosyl-AMP cyclohydrolase / phosphoribosyl-ATP pyrophosphohydrolase: FAI37_14610.
(3) Phosphoribosyl-AMP <=> 5-(5-Phospho-D-ribosylaminoformimino)-1-(5-phosphoribosyl)-imidazole-4-carboxamide. Phosphoribosyl-AMP + H2O <=> 5-(5-Phospho-D-ribosylaminoformimino)-1-(5-phosphoribosyl)-imidazole-4-carboxamide (R04037, EC 3.5.4.19). Catalysed by phosphoribosyl-AMP cyclohydrolase / phosphoribosyl-ATP pyrophosphohydrolase: FAI37_14610.
(4) 5-(5-Phospho-D-ribosylaminoformimino)-1-(5-phosphoribosyl)-imidazole-4-carboxamide <=> N-(5'-Phospho-D-1'-ribulosylformimino)-5-amino-1-(5''-phospho-D-ribosyl)-4-imidazolecarboxamide (R04640, EC 5.3.1.16). Catalysed by phosphoribosylformimino-5-aminoimidazole carboxamide ribotide isomerase: hisA (FAI37_14620).
(5) N-(5'-Phospho-D-1'-ribulosylformimino)-5-amino-1-(5''-phospho-D-ribosyl)-4-imidazolecarboxamide <=> D-erythro-1-(Imidazol-4-yl)glycerol 3-phosphate. N-(5'-Phospho-D-1'-ribulosylformimino)-5-amino-1-(5''-phospho-D-ribosyl)-4-imidazolecarboxamide + L-Glutamine <=> D-erythro-1-(Imidazol-4-yl)glycerol 3-phosphate + 1-(5'-Phosphoribosyl)-5-amino-4-imidazolecarboxamide + L-Glutamate (R04558, EC 4.3.2.10). Catalysed by imidazole glycerol-phosphate synthase subunit HisF: hisF (FAI37_14615); imidazole glycerol-phosphate synthase subunit HisH: hisH (FAI37_14625).
(6) D-erythro-1-(Imidazol-4-yl)glycerol 3-phosphate <=> 3-(Imidazol-4-yl)-2-oxopropyl phosphate. D-erythro-1-(Imidazol-4-yl)glycerol 3-phosphate <=> 3-(Imidazol-4-yl)-2-oxopropyl phosphate + H2O (R03457, EC 4.2.1.19). Catalysed by imidazoleglycerol-phosphate dehydratase / histidinol-phosphatase: hisB (FAI37_14630).
(7) 3-(Imidazol-4-yl)-2-oxopropyl phosphate <=> L-Histidinol phosphate. L-Histidinol phosphate + 2-Oxoglutarate <=> 3-(Imidazol-4-yl)-2-oxopropyl phosphate + L-Glutamate (R03243, EC 2.6.1.9). Catalysed by histidinol-phosphate aminotransferase: hisC (FAI37_14635).
(8) L-Histidinol phosphate <=> L-Histidinol. L-Histidinol phosphate + H2O <=> L-Histidinol + Orthophosphate (R03013, EC 3.1.3.15). Catalysed by imidazoleglycerol-phosphate dehydratase / histidinol-phosphatase: hisB.
(9) L-Histidinol <=> L-Histidinal. L-Histidinol + NAD+ <=> L-Histidinal + NADH + H+ (R03012, EC 1.1.1.23). Catalysed by histidinol dehydrogenase: hisD (FAI37_14640).
(10) L-Histidinal <=> L-Histidine. L-Histidinal + H2O + NAD+ <=> L-Histidine + NADH + H+ (R01163, EC 1.1.1.23). Catalysed by histidinol dehydrogenase: hisD.

KDO2-lipid A biosynthesis, Raetz pathway, LpxL-LpxM type (module M00060, complete in this genome):
(1) UDP-N-acetyl-alpha-D-glucosamine <=> UDP-3-O-(3-hydroxytetradecanoyl)-N-acetylglucosamine. (3R)-3-Hydroxytetradecanoyl-[acyl-carrier protein] + UDP-N-acetyl-alpha-D-glucosamine <=> Acyl-carrier protein + UDP-3-O-(3-hydroxytetradecanoyl)-N-acetylglucosamine (R04567, EC 2.3.1.129). Catalysed by UDP-N-acetylglucosamine acyltransferase: lpxA (FAI37_02490).
(2) UDP-3-O-(3-hydroxytetradecanoyl)-N-acetylglucosamine <=> UDP-3-O-(3-hydroxytetradecanoyl)-D-glucosamine. UDP-3-O-(3-hydroxytetradecanoyl)-N-acetylglucosamine + H2O <=> UDP-3-O-(3-hydroxytetradecanoyl)-D-glucosamine + Acetate (R04587, EC 3.5.1.108). Catalysed by UDP-3-O-[3-hydroxymyristoyl] N-acetylglucosamine deacetylase: lpxC (FAI37_02945).
(3) UDP-3-O-(3-hydroxytetradecanoyl)-D-glucosamine <=> UDP-2,3-bis(3-hydroxytetradecanoyl)glucosamine. UDP-3-O-(3-hydroxytetradecanoyl)-D-glucosamine + (3R)-3-Hydroxytetradecanoyl-[acyl-carrier protein] <=> UDP-2,3-bis(3-hydroxytetradecanoyl)glucosamine + Acyl-carrier protein (R04550, EC 2.3.1.191). Catalysed by UDP-3-O-[3-hydroxymyristoyl] glucosamine N-acyltransferase: lpxD (FAI37_02500).
(4) UDP-2,3-bis(3-hydroxytetradecanoyl)glucosamine <=> Lipid X. UDP-2,3-bis(3-hydroxytetradecanoyl)glucosamine + H2O <=> UMP + Lipid X (R04549, EC 3.6.1.54). Catalysed by UDP-2,3-diacylglucosamine hydrolase: lpxH (FAI37_01165).
(5) UDP-2,3-bis(3-hydroxytetradecanoyl)glucosamine + Lipid X <=> Lipid A disaccharide. UDP-2,3-bis(3-hydroxytetradecanoyl)glucosamine + Lipid X <=> UDP + Lipid A disaccharide (R04606, EC 2.4.1.182). Catalysed by lipid-A-disaccharide synthase: lpxB (FAI37_02485).
(6) Lipid A disaccharide <=> 2,3,2'3'-Tetrakis(3-hydroxytetradecanoyl)-D-glucosaminyl-1,6-beta-D-glucosamine 1,4'-bisphosphate. ATP + Lipid A disaccharide <=> ADP + 2,3,2'3'-Tetrakis(3-hydroxytetradecanoyl)-D-glucosaminyl-1,6-beta-D-glucosamine 1,4'-bisphosphate (R04657, EC 2.7.1.130). Catalysed by tetraacyldisaccharide 4'-kinase: lpxK (FAI37_21940).
(7) 2,3,2'3'-Tetrakis(3-hydroxytetradecanoyl)-D-glucosaminyl-1,6-beta-D-glucosamine 1,4'-bisphosphate <=> 3-Deoxy-D-manno-octulosonyl-lipid IV(A). 2,3,2'3'-Tetrakis(3-hydroxytetradecanoyl)-D-glucosaminyl-1,6-beta-D-glucosamine 1,4'-bisphosphate + CMP-3-deoxy-D-manno-octulosonate <=> 3-Deoxy-D-manno-octulosonyl-lipid IV(A) + CMP (R04658, EC 2.4.99.12). Catalysed by 3-deoxy-D-manno-octulosonic-acid transferase: FAI37_06085.
(8) 3-Deoxy-D-manno-octulosonyl-lipid IV(A) <=> KDO2-lipid IVA. 3-Deoxy-D-manno-octulosonyl-lipid IV(A) + CMP-3-deoxy-D-manno-octulosonate <=> KDO2-lipid IVA + CMP (R05074, EC 2.4.99.13). Catalysed by 3-deoxy-D-manno-octulosonic-acid transferase: FAI37_06085.
(9) KDO2-lipid IVA <=> Lauroyl-KDO2-lipid IV(A). Dodecanoyl-[acyl-carrier protein] + KDO2-lipid IVA <=> Lauroyl-KDO2-lipid IV(A) + Acyl-carrier protein (R05146, EC 2.3.1.241). Catalysed by Kdo2-lipid IVA lauroyltransferase/acyltransferase: lpxL (FAI37_17565), lpxL (FAI37_21220).
(10) Lauroyl-KDO2-lipid IV(A) <=> KDO2-lipid A. Tetradecanoyl-[acp] + Lauroyl-KDO2-lipid IV(A) <=> KDO2-lipid A + Acyl-carrier protein (R05075, EC 2.3.1.243). Catalysed by lauroyl-Kdo2-lipid IVA myristoyltransferase: msbB (FAI37_15540).

Glycolysis (Embden-Meyerhof pathway), glucose => pyruvate (module M00001, complete in this genome):
(1) alpha-D-Glucose <=> alpha-D-Glucose 6-phosphate. ATP + alpha-D-Glucose <=> ADP + alpha-D-Glucose 6-phosphate (R01786, EC 2.7.1.2). Catalysed by glucokinase: FAI37_13145.
(2) alpha-D-Glucose 6-phosphate <=> D-Fructose 6-phosphate. Reaction R13199 (FAI37_05350), as in step 9 of module M00004.
(3) D-Fructose 6-phosphate <=> D-Fructose 1,6-bisphosphate. ATP + D-Fructose 6-phosphate <=> ADP + D-Fructose 1,6-bisphosphate (R00756, EC 2.7.1.11). Catalysed by 6-phosphofructokinase 1: pfkA (FAI37_07230); 6-phosphofructokinase 2: pfkB (FAI37_20205).
(4) D-Fructose 1,6-bisphosphate <=> Glycerone phosphate + D-Glyceraldehyde 3-phosphate (R01068, EC 4.1.2.13). Catalysed by fructose-bisphosphate aldolase, class II: FAI37_04905, fbaA (FAI37_10750); fructose-bisphosphate aldolase, class I: fbaB (FAI37_14310).
(5) Glycerone phosphate <=> D-Glyceraldehyde 3-phosphate. D-Glyceraldehyde 3-phosphate <=> Glycerone phosphate (R01015, EC 5.3.1.1). Catalysed by triosephosphate isomerase (TIM): tpiA (FAI37_07250).
(6) D-Glyceraldehyde 3-phosphate <=> 3-Phospho-D-glyceroyl phosphate. D-Glyceraldehyde 3-phosphate + Orthophosphate + NAD+ <=> 3-Phospho-D-glyceroyl phosphate + NADH + H+ (R01061, EC 1.2.1.12). Catalysed by glyceraldehyde 3-phosphate dehydrogenase (phosphorylating): gap (FAI37_16040), gap (FAI37_18640), gapA (FAI37_20435).
(7) 3-Phospho-D-glyceroyl phosphate <=> 3-Phospho-D-glycerate. ATP + 3-Phospho-D-glycerate <=> ADP + 3-Phospho-D-glyceroyl phosphate (R01512, EC 2.7.2.3). Catalysed by phosphoglycerate kinase: FAI37_10745.
(8) 3-Phospho-D-glycerate <=> 2-Phospho-D-glycerate. 2-Phospho-D-glycerate <=> 3-Phospho-D-glycerate (R01518, EC 5.4.2.11, 5.4.2.12). Catalysed by 2,3-bisphosphoglycerate-dependent phosphoglycerate mutase: gpmA (FAI37_00015); 2,3-bisphosphoglycerate-independent phosphoglycerate mutase: gpmM (FAI37_05990); 2,3-bisphosphoglycerate-dependent phosphoglycerate mutase: gpmB (FAI37_03365).
(9) 2-Phospho-D-glycerate <=> Phosphoenolpyruvate. 2-Phospho-D-glycerate <=> Phosphoenolpyruvate + H2O (R00658, EC 4.2.1.11). Catalysed by enolase 1/2/3: FAI37_11280.
(10) Phosphoenolpyruvate <=> Pyruvate. ATP + Pyruvate <=> ADP + Phosphoenolpyruvate (R00200, EC 2.7.1.40). Catalysed by pyruvate kinase: pyk (FAI37_15545), pykF (FAI37_19845).

Lysine biosynthesis, succinyl-DAP pathway, aspartate => lysine (module M00016, complete in this genome):
(1) L-Aspartate <=> 4-Phospho-L-aspartate. ATP + L-Aspartate <=> ADP + 4-Phospho-L-aspartate (R00480, EC 2.7.2.4). Catalysed by aspartate kinase: lysC (FAI37_05355); bifunctional aspartokinase / homoserine dehydrogenase 1: thrA (FAI37_03315); bifunctional aspartokinase / homoserine dehydrogenase 2: FAI37_07350.
(2) 4-Phospho-L-aspartate <=> L-Aspartate 4-semialdehyde. L-Aspartate 4-semialdehyde + Orthophosphate + NADP+ <=> 4-Phospho-L-aspartate + NADPH + H+ (R02291, EC 1.2.1.11). Catalysed by aspartate-semialdehyde dehydrogenase: asd (FAI37_08280).
(3) L-Aspartate 4-semialdehyde <=> (2S,4S)-4-Hydroxy-2,3,4,5-tetrahydrodipicolinate. L-Aspartate 4-semialdehyde + Pyruvate <=> (2S,4S)-4-Hydroxy-2,3,4,5-tetrahydrodipicolinate + H2O (R10147, EC 4.3.3.7). Catalysed by 4-hydroxy-tetrahydrodipicolinate synthase: dapA (FAI37_12850), FAI37_18845.
(4) (2S,4S)-4-Hydroxy-2,3,4,5-tetrahydrodipicolinate <=> 2,3,4,5-Tetrahydrodipicolinate. 2,3,4,5-Tetrahydrodipicolinate + NAD+ + H2O <=> (2S,4S)-4-Hydroxy-2,3,4,5-tetrahydrodipicolinate + NADH + H+ (R04198, EC 1.17.1.8). Catalysed by 4-hydroxy-tetrahydrodipicolinate reductase: dapB (FAI37_03210). Alternatively: 2,3,4,5-Tetrahydrodipicolinate + NADP+ + H2O <=> (2S,4S)-4-Hydroxy-2,3,4,5-tetrahydrodipicolinate + NADPH + H+ (R04199, EC 1.17.1.8). Catalysed by 4-hydroxy-tetrahydrodipicolinate reductase: dapB.
(5) 2,3,4,5-Tetrahydrodipicolinate <=> N-Succinyl-2-L-amino-6-oxoheptanedioate. Succinyl-CoA + 2,3,4,5-Tetrahydrodipicolinate + H2O <=> CoA + N-Succinyl-2-L-amino-6-oxoheptanedioate (R04365, EC 2.3.1.117). Catalysed by 2,3,4,5-tetrahydropyridine-2,6-dicarboxylate N-succinyltransferase: dapD (FAI37_02565).
(6) N-Succinyl-2-L-amino-6-oxoheptanedioate <=> N-Succinyl-LL-2,6-diaminoheptanedioate. N-Succinyl-LL-2,6-diaminoheptanedioate + 2-Oxoglutarate <=> N-Succinyl-2-L-amino-6-oxoheptanedioate + L-Glutamate (R04475, EC 2.6.1.17). Catalysed by acetylornithine/N-succinyldiaminopimelate aminotransferase: FAI37_08545.
(7) N-Succinyl-LL-2,6-diaminoheptanedioate <=> LL-2,6-Diaminoheptanedioate. N-Succinyl-LL-2,6-diaminoheptanedioate + H2O <=> Succinate + LL-2,6-Diaminoheptanedioate (R02734, EC 3.5.1.18). Catalysed by succinyl-diaminopimelate desuccinylase: dapE (FAI37_12885).
(8) LL-2,6-Diaminoheptanedioate <=> meso-2,6-Diaminoheptanedioate (R02735, EC 5.1.1.7). Catalysed by diaminopimelate epimerase: dapF (FAI37_07680).
(9) meso-2,6-Diaminoheptanedioate <=> L-Lysine. meso-2,6-Diaminoheptanedioate <=> L-Lysine + CO2 (R00451, EC 4.1.1.20). Catalysed by diaminopimelate decarboxylase: lysA (FAI37_11020).

Methionine biosynthesis, aspartate => homoserine => methionine (module M00017, complete in this genome):
(1) L-Aspartate <=> 4-Phospho-L-aspartate. Reaction R00480 (lysC, thrA, FAI37_07350), as in step 1 of module M00016.
(2) 4-Phospho-L-aspartate <=> L-Aspartate 4-semialdehyde. Reaction R02291 (asd), as in step 2 of module M00016.
(3) L-Aspartate 4-semialdehyde <=> L-Homoserine. L-Homoserine + NAD+ <=> L-Aspartate 4-semialdehyde + NADH + H+ (R01773, EC 1.1.1.3). Catalysed by bifunctional aspartokinase / homoserine dehydrogenase 1: thrA; bifunctional aspartokinase / homoserine dehydrogenase 2: FAI37_07350. Alternatively: L-Homoserine + NADP+ <=> L-Aspartate 4-semialdehyde + NADPH + H+ (R01775, EC 1.1.1.3). Catalysed by bifunctional aspartokinase / homoserine dehydrogenase 1: thrA; bifunctional aspartokinase / homoserine dehydrogenase 2: FAI37_07350.
(4) L-Homoserine <=> O-Succinyl-L-homoserine. Succinyl-CoA + L-Homoserine <=> CoA + O-Succinyl-L-homoserine (R01777, EC 2.3.1.46). Catalysed by homoserine O-succinyltransferase/O-acetyltransferase: metA (FAI37_05420).
(5) O-Succinyl-L-homoserine <=> L-Cystathionine. O-Succinyl-L-homoserine + L-Cysteine <=> L-Cystathionine + Succinate (R03260, EC 2.5.1.48). Catalysed by cystathionine gamma-synthase: metB (FAI37_07345).
(6) From the product of step 3: L-Homoserine <=> O-Phospho-L-homoserine. ATP + L-Homoserine <=> ADP + O-Phospho-L-homoserine (R01771, EC 2.7.1.39). Catalysed by homoserine kinase: thrB (FAI37_03310).
(7) O-Phospho-L-homoserine <=> L-Cystathionine. Reaction R13363. No gene is listed for this step.
(8) L-Cystathionine <=> L-Homocysteine. L-Cystathionine + H2O <=> L-Homocysteine + Ammonia + Pyruvate (R01286, EC 4.4.1.13). Catalysed by cysteine-S-conjugate beta-lyase: metC (FAI37_10290); cysteine-S-conjugate beta-lyase: FAI37_19520.
(9) L-Homocysteine <=> L-Methionine. 5-Methyltetrahydrofolate + L-Homocysteine <=> Tetrahydrofolate + L-Methionine (R00946, EC 2.1.1.13). Catalysed by 5-methyltetrahydrofolate--homocysteine methyltransferase: metH (FAI37_05390). Alternatively: 5-Methyltetrahydropteroyltri-L-glutamate + L-Homocysteine <=> Tetrahydropteroyltri-L-glutamate + L-Methionine (R04405, EC 2.1.1.14). Catalysed by 5-methyltetrahydropteroyltriglutamate--homocysteine methyltransferase: metE (FAI37_07765), FAI37_18710.

Pimeloyl-ACP biosynthesis, BioC-BioH pathway, malonyl-ACP => pimeloyl-ACP (module M00572, complete in this genome):
(1) Malonyl-[acyl-carrier protein] <=> Malonyl-[acp] methyl ester. S-Adenosyl-L-methionine + Malonyl-[acyl-carrier protein] <=> S-Adenosyl-L-homocysteine + Malonyl-[acp] methyl ester (R09543, EC 2.1.1.197). Catalysed by malonyl-CoA O-methyltransferase: bioC (FAI37_22835).
(2) Malonyl-[acp] methyl ester <=> 3-Ketoglutaryl-[acp] methyl ester. Malonyl-[acp] methyl ester + Malonyl-[acyl-carrier protein] <=> 3-Ketoglutaryl-[acp] methyl ester + CO2 + Acyl-carrier protein (R10115, EC 2.3.1.179, 2.3.1.41). Catalysed by 3-oxoacyl-[acyl-carrier-protein] synthase I: FAI37_08175, fabB; 3-oxoacyl-[acyl-carrier-protein] synthase II: FAI37_08160, fabF.
(3) 3-Ketoglutaryl-[acp] methyl ester <=> 3-Hydroxyglutaryl-[acp] methyl ester. 3-Ketoglutaryl-[acp] methyl ester + NADPH + H+ <=> 3-Hydroxyglutaryl-[acp] methyl ester + NADP+ (R10116, EC 1.1.1.100). Catalysed by 3-oxoacyl-[acyl-carrier protein] reductase: FAI37_00675, fabG.
(4) 3-Hydroxyglutaryl-[acp] methyl ester <=> Enoylglutaryl-[acp] methyl ester. 3-Hydroxyglutaryl-[acp] methyl ester <=> Enoylglutaryl-[acp] methyl ester + H2O (R10117, EC 4.2.1.59). Catalysed by 3-hydroxyacyl-[acyl-carrier-protein] dehydratase: fabZ.
(5) Enoylglutaryl-[acp] methyl ester <=> Glutaryl-[acp] methyl ester. Enoylglutaryl-[acp] methyl ester + NADPH + H+ <=> Glutaryl-[acp] methyl ester + NADP+ (R10118, EC 1.3.1.10). Catalysed by enoyl-[acyl-carrier protein] reductase I: fabI.
(6) Glutaryl-[acp] methyl ester <=> 3-Ketopimeloyl-[acp] methyl ester. Glutaryl-[acp] methyl ester + Malonyl-[acyl-carrier protein] <=> 3-Ketopimeloyl-[acp] methyl ester + CO2 + Acyl-carrier protein (R10119, EC 2.3.1.179, 2.3.1.41). Catalysed by 3-oxoacyl-[acyl-carrier-protein] synthase I: FAI37_08175, fabB; 3-oxoacyl-[acyl-carrier-protein] synthase II: FAI37_08160, fabF.
(7) 3-Ketopimeloyl-[acp] methyl ester <=> 3-Hydroxypimeloyl-[acp] methyl ester. 3-Ketopimeloyl-[acp] methyl ester + NADPH + H+ <=> 3-Hydroxypimeloyl-[acp] methyl ester + NADP+ (R10120, EC 1.1.1.100). Catalysed by 3-oxoacyl-[acyl-carrier protein] reductase: FAI37_00675, fabG.
(8) 3-Hydroxypimeloyl-[acp] methyl ester <=> Enoylpimeloyl-[acp] methyl ester. 3-Hydroxypimeloyl-[acp] methyl ester <=> Enoylpimeloyl-[acp] methyl ester + H2O (R10121, EC 4.2.1.59). Catalysed by 3-hydroxyacyl-[acyl-carrier-protein] dehydratase: fabZ.
(9) Enoylpimeloyl-[acp] methyl ester <=> Pimeloyl-[acyl-carrier protein] methyl ester. Enoylpimeloyl-[acp] methyl ester + NADPH + H+ <=> Pimeloyl-[acyl-carrier protein] methyl ester + NADP+ (R10122, EC 1.3.1.10). Catalysed by enoyl-[acyl-carrier protein] reductase I: fabI.
(10) Pimeloyl-[acyl-carrier protein] methyl ester <=> Pimeloyl-[acyl-carrier protein]. Pimeloyl-[acyl-carrier protein] methyl ester + H2O <=> Pimeloyl-[acyl-carrier protein] + Methanol (R09725, EC 3.1.1.85). Catalysed by pimeloyl-[acyl-carrier protein] methyl ester esterase: bioH (FAI37_08360).

Riboflavin biosynthesis, plants and bacteria, GTP => riboflavin/FMN/FAD (module M00125, complete in this genome):
(1) GTP <=> 2,5-Diamino-6-(5-phospho-D-ribosylamino)pyrimidin-4(3H)-one. GTP + 4 H2O <=> Formate + 2,5-Diamino-6-(5-phospho-D-ribosylamino)pyrimidin-4(3H)-one + 2 Orthophosphate (R00425, EC 3.5.4.25). Catalysed by GTP cyclohydrolase II: ribA (FAI37_16710).
(2) 2,5-Diamino-6-(5-phospho-D-ribosylamino)pyrimidin-4(3H)-one <=> 5-Amino-6-(5'-phosphoribosylamino)uracil. 2,5-Diamino-6-(5-phospho-D-ribosylamino)pyrimidin-4(3H)-one + H2O <=> 5-Amino-6-(5'-phosphoribosylamino)uracil + Ammonia (R03459, EC 3.5.4.26). Catalysed by diaminohydroxyphosphoribosylaminopyrimidine deaminase / 5-amino-6-(5-phosphoribosylamino)uracil reductase: ribD (FAI37_01670).
